Tyrosine metabolism in Shigella boydii serotype 4 (strain Sb227)
Subsystem of Path2Models BMID000000141390, a genome-scale metabolic model of Shigella boydii serotype 4 (strain Sb227). It holds 18 reactions and 23 genes.
The model assigns no subsystems; reactions are grouped by the KEGG pathway of their KEGG reaction, so a group may be only a fragment of its pathway. Arrows are two-way because the pipeline did not curate directions.

- 2-oxoglutarate + L-tyrosine zwitterion ⇌ 3-(4-hydroxyphenyl)pyruvate + L-glutamate in the intracellular. L-tyrosine:2-oxoglutarate aminotransferase (EC 2.6.1.1, 2.6.1.5, 2.6.1.57, 2.6.1.9), encoded by SBO_2219 or SBO_0847 or SBO_4063 or MetaCyc_GJFL_2216_MONOMER or MetaCyc_GJFL_4060_MONOMER.
- H(+) + H2O + dioxygen + L-tyrosine zwitterion ⇌ H(+) + NH4(+) + 3-(4-hydroxyphenyl)pyruvate + hydrogen peroxide in the intracellular. L-Tyrosine:oxygen oxidoreductase (deaminating) (EC 1.4.3.2), encoded by SBO_0847 or SBO_2219 or SBO_4063.
- pyruvate + L-tyrosine zwitterion ⇌ 3-(4-hydroxyphenyl)pyruvate + L-alanine zwitterion in the intracellular. L-tyrosine:pyruvate aminotransferase (EC 2.6.1.58), encoded by SBO_0847 or SBO_2219 or SBO_4063.
- (3E)-5-oxopent-3-ene-1,2,5-tricarboxylate ⇌ 5-Carboxy-2-oxohept-3-enedioate in the intracellular. 5-Carboxymethyl-2-hydroxymuconate delta2,delta4-2-oxo,delta3-isomerase (EC 5.3.3.10), encoded by SBO_4409.
- H(+) + 5-Carboxy-2-oxohept-3-enedioate ⇌ CO(2) + 2-oxohept-3-enedioate in the intracellular. 5-oxopent-3-ene-1,2,5-tricarboxylate carboxy-lyase (EC 4.1.1.68), encoded by SBO_4412.
- 2-oxohept-3-enedioate + H2O ⇌ 4-hydroxy-2-ketopimelate in the intracellular. R04895 (EC 4.2.1.-), encoded by SBO_4408 or MetaCyc_GJFL_4405_MONOMER.
- 4-oxobutanoate + pyruvate ⇌ 4-hydroxy-2-ketopimelate in the intracellular. 4-hydroxy-2-oxo-heptandioate succinate semialdehyde-lyase (pyruvate-forming) (EC 4.1.2.-, 4.1.2.n4), encoded by SBO_4407 or MetaCyc_GJFL_4404_MONOMER.
- H2O + 2-Oxohept-3-enedioate ⇌ 4-hydroxy-2-ketopimelate in the intracellular. R04131 (EC 4.2.1.-), encoded by SBO_4408.
- 2-oxohept-3-enedioate ⇌ 2-Oxohept-3-enedioate in the intracellular. R04134 (EC 5.3.3.-), encoded by SBO_4412.
- H(+) + H(+) + (3E)-5-oxopent-3-ene-1,2,5-tricarboxylate + NADPH ⇌ 5-Carboxymethyl-2-hydroxymuconic semialdehyde + H2O + NADP(+) in the intracellular. 5-carboxymethyl-2-hydroxymuconic-semialdehyde:NADP+ oxidoreductase (EC 1.1.1.312, 1.2.1.45), encoded by SBO_4411.
- H(+) + 5-Carboxymethyl-2-hydroxymuconic semialdehyde ⇌ dioxygen + (3,4-dihydroxyphenyl)acetate in the intracellular. 3,4-Dihydroxyphenylacetate:oxygen 2,3-oxidoreductase (decyclizing) (EC 1.13.11.15), encoded by SBO_4410 or MetaCyc_GJFL_4407_MONOMER.
- H2O + (3,4-dihydroxyphenyl)acetate + NAD(+) ⇌ H(+) + NADH(2-) + dioxygen + 4-hydroxyphenylacetate in the intracellular. 4-hydroxyphenylacetate,NADH:oxygen oxidoreductase (3-hydroxylating) (EC 1.14.14.9), encoded by SBO_4403 or SBO_4404.
- 3,4-dihydroxyphenylethyleneglycol + NAD(+) ⇌ H(+) + NADH(2-) + 3,4-dihydroxymandelaldehyde in the intracellular. 3,4-dihydroxyphenylethyleneglycol:NAD+ oxidoreductase (EC 1.1.1.1), encoded by SBO_1828 or SBO_3589 or MetaCyc_GJFL_1309_MONOMER or MetaCyc_GJFL_1825_MONOMER or MetaCyc_GJFL_3586_MONOMER.
- H2O + (3,4-dihydroxyphenyl)acetate + NAD(+) ⇌ H(+) + NADH(2-) + 3-hydroxyphenylacetate + dioxygen in the intracellular. 3-Hydroxyphenylacetate,NADH:oxygen oxidoreductase (3-hydroxylating) (EC 1.14.14.9), encoded by SBO_4403 or SBO_4404.
- 2 H(+) + NADH(2-) + (3E)-5-oxopent-3-ene-1,2,5-tricarboxylate ⇌ 5-Carboxymethyl-2-hydroxymuconic semialdehyde + H2O + NAD(+) in the intracellular. 5-carboxymethyl-2-hydroxymuconic-semialdehyde:NAD+ oxidoreductase (EC 1.1.1.312, 1.2.1.45, 1.2.1.60), encoded by SBO_4411 or MetaCyc_GJFL_4408_MONOMER.
- H(+) + NADH(2-) + (4-hydroxyphenyl)acetaldehyde ⇌ 2-(4-hydroxyphenyl)ethanol + NAD(+) in the intracellular. 4-Hydroxyphenylethanol:NAD+ oxidoreductase (EC 1.1.1.1, 1.1.1.90), encoded by MetaCyc_GJFL_1309_MONOMER or MetaCyc_GJFL_1825_MONOMER or MetaCyc_GJFL_3586_MONOMER.
- 2 H(+) + NADH(2-) + succinate(2-) ⇌ 4-oxobutanoate + H2O + NAD(+) in the intracellular. Succinate-semialdehyde:NAD+ oxidoreductase (EC 1.2.1.16, 1.2.1.24), no gene assigned.
- 2 H(+) + succinate(2-) + NADPH ⇌ 4-oxobutanoate + H2O + NADP(+) in the intracellular. Succinate-semialdehyde:NADP+ oxidoreductase (EC 1.2.1.16, 1.2.1.79), encoded by MetaCyc_GJFL_1640_MONOMER or MetaCyc_GJFL_4408_MONOMER.

Genes: SBO_1828, SBO_3589, MetaCyc_GJFL_1309_MONOMER, MetaCyc_GJFL_1825_MONOMER, MetaCyc_GJFL_3586_MONOMER, SBO_4410, MetaCyc_GJFL_4407_MONOMER, SBO_4403, SBO_4404, SBO_2219, SBO_0847, SBO_4063, MetaCyc_GJFL_2216_MONOMER, MetaCyc_GJFL_4060_MONOMER, SBO_4409, SBO_4412, SBO_4408, MetaCyc_GJFL_4405_MONOMER, SBO_4407, MetaCyc_GJFL_4404_MONOMER, SBO_4411, MetaCyc_GJFL_4408_MONOMER, MetaCyc_GJFL_1640_MONOMER